Lactobacillus fructivorans KCTC 3543 (Tjmoutinho/Lactobacillus): Naphthalene degradation
Organism: Fructilactobacillus fructivorans
7 reactions and 5 genes.
The model file names no subsystems; reactions are grouped by the subsystem or pathway that their identifiers have in BiGG, VMH, KEGG or MetaCyc, so a group may be only a fragment of its pathway.

- H2O + NAD + 3-Methylsalicylaldehyde <-> NADH + 2 H+ + 3-Methylsalicylate in the cytosol. rxn04723 (EC 1.2.1.-), encoded by 941770_._3_._peg_._1085.
- NAD + (2-Naphthyl)methanol <-> NADH + H+ + 2-Naphthaldehyde in the cytosol. (2-naphthyl)methanol:NAD+ oxidoreductase (EC 1.1.1.1), encoded by 941770_._3_._peg_._1313 or 941770_._3_._peg_._406 or 941770_._3_._peg_._683 or 941770_._3_._peg_._954.
- H2O + NAD + 2-Naphthaldehyde <-> NADH + 2 H+ + 2-Naphthoic acid in the cytosol. rxn04737 (EC 1.2.1.-), encoded by 941770_._3_._peg_._1085.
- H2O + NAD + Salicylaldehyde <-> NADH + 2 H+ + SALC in the cytosol. salicylaldehyde:NAD+ oxidoreductase (EC 1.2.1.-, 1.2.1.65), encoded by 941770_._3_._peg_._1085.
- NAD + 1-Naphthalenemethanol <-> NADH + H+ + 1-Naphthaldehyde in the cytosol. 1-hydroxymethylnaphthalene:NAD+ oxidoreductase (EC 1.1.1.1), encoded by 941770_._3_._peg_._1313 or 941770_._3_._peg_._406 or 941770_._3_._peg_._683 or 941770_._3_._peg_._954.
- H2O + NAD + 1-Naphthaldehyde <-> NADH + 2 H+ + 1-Naphthoic acid in the cytosol. rxn04727 (EC 1.2.1.-), encoded by 941770_._3_._peg_._1085.
- H2O + NAD + 4-Hydroxymethylsalicylaldehyde <-> NADH + 2 H+ + 4-Hydroxymethylsalicylate in the cytosol. rxn04744 (EC 1.2.1.-), encoded by 941770_._3_._peg_._1085.